EMBL GEMs Pantoea agglomerans C410P1: Glycolysis / Gluconeogenesis
Organism: Pantoea agglomerans C410P1
21 reactions and 36 genes.
The model file names no subsystems; reactions are grouped by the subsystem or pathway that their identifiers have in BiGG, VMH, KEGG or MetaCyc, so a group may be only a fragment of its pathway.

1. Alcohol dehydrogenase (ethanol, NADP) (ALCD2y), EC 1.1.1.1, 1.1.1.184, 1.1.1.2
   Ethanol + Nicotinamide adenine dinucleotide phosphate <-> Acetaldehyde + H+ + Nicotinamide adenine dinucleotide phosphate - reduced  (cytosol)
   Genes: I6L77_RS01325 [WP_010252184_1] or WP_010259005.1 or WP_039387390.1

2. Enolase (ENO), EC 4.2.1.11
   D-Glycerate 2-phosphate <-> H2O + Phosphoenolpyruvate  (cytosol)
   Genes: eno [WP_010248571_1]

3. Pyruvate kinase (PYK), EC 2.7.1.40
   ADP + H+ + Phosphoenolpyruvate -> ATP + Pyruvate  (cytosol)
   Genes: pykF [WP_010245613_1] or fabF [WP_022625869_1] or WP_031591426.1

4. Pyruvate dehydrogenase (PDH), EC 2.3.1.12
   Coenzyme A + Nicotinamide adenine dinucleotide + Pyruvate -> Acetyl-CoA + CO2 + Nicotinamide adenine dinucleotide - reduced  (cytosol)
   Genes: aceE [WP_010253944_1] and lpdA [WP_010253950_1] and WP_039386527.1

5. Phosphoenolpyruvate synthase (PPS), EC 2.7.9.2
   ATP + H2O + Pyruvate -> AMP + 2 H+ + Phosphoenolpyruvate + Phosphate  (cytosol)
   Genes: WP_069026161.1

6. Glucose-1-phosphatase (G1PPpp), EC 3.1.3.10
   D-Glucose 1-phosphate + H2O -> D-Glucose + Phosphate  (periplasm)
   Genes: WP_069026032.1

7. Phosphoglycerate mutase (PGM), EC 5.4.2.12
   D-Glycerate 2-phosphate <-> 3-Phospho-D-glycerate  (cytosol)
   Genes: cysB [WP_003853865_1] or gpmB [WP_010253664_1] or WP_033756988.1

8. Phosphoglycerate kinase (PGK), EC 2.7.2.3
   3-Phospho-D-glycerate + ATP <-> 3-Phospho-D-glyceroyl phosphate + ADP  (cytosol)
   Genes: pgk [WP_010248837_1]

9. Glyceraldehyde-3-phosphate dehydrogenase (GAPD), EC 1.2.1.59
   Glyceraldehyde 3-phosphate + Nicotinamide adenine dinucleotide + Phosphate <-> 3-Phospho-D-glyceroyl phosphate + H+ + Nicotinamide adenine dinucleotide - reduced  (cytosol)
   Genes: gapA [WP_003852747_1]

10. Fructose-bisphosphate aldolase (FBA), EC 4.1.2.13
   D-Fructose 1,6-bisphosphate <-> Dihydroxyacetone phosphate + Glyceraldehyde 3-phosphate  (cytosol)
   Genes: WP_010245055.1 or fbaA [WP_010248835_1]

11. Triose-phosphate isomerase (TPI), EC 5.3.1.1
   Dihydroxyacetone phosphate <-> Glyceraldehyde 3-phosphate  (cytosol)
   Genes: tpiA [WP_010258199_1]

12. Fructose-bisphosphatase (FBP), EC 3.1.3.11
   D-Fructose 1,6-bisphosphate + H2O -> D-Fructose 6-phosphate + Phosphate  (cytosol)
   Genes: fbp [WP_010256459_1] or WP_039388280.1 or WP_069025516.1

13. Phosphofructokinase (PFK), EC 2.7.1.11
   ATP + D-Fructose 6-phosphate -> ADP + D-Fructose 1,6-bisphosphate + H+  (cytosol)
   Genes: pfkA [WP_003851263_1] or WP_069026254.1

14. Glucose-6-phosphate isomerase (PGI), EC 5.3.1.9
   D-Glucose 6-phosphate <-> D-Fructose 6-phosphate  (cytosol)
   Genes: WP_033759516.1

15. Glucose-1-phosphatase (G1PP), EC 3.1.3.10
   D-Glucose 1-phosphate + H2O -> D-Glucose + Phosphate  (cytosol)
   Genes: WP_069026032.1

16. Hexokinase (D-glucose:ATP) (HEX1), EC 2.7.1.2
   ATP + D-Glucose -> ADP + D-Glucose 6-phosphate + H+  (cytosol)
   Genes: glk [WP_010257856_1] or WP_010260667.1 or WP_022625245.1 or WP_039391599.1

17. Glucose-6-phosphate phosphatase (G6PP), EC 3.1.3.9
   D-Glucose 6-phosphate + H2O -> D-Glucose + Phosphate  (cytosol)
   Genes: WP_069026815.1

18. 1,4-alpha-glucan branching enzyme (glycogen -> bglycogen) (GLBRAN2), EC 2.4.1.18
   Glycogen -> Branching glycogen  (cytosol)
   Genes: WP_039387946.1

19. Glycogen phosphorylase (GLCP2), EC 2.4.1.1
   Branching glycogen + Phosphate -> D-Glucose 1-phosphate  (cytosol)
   Genes: WP_069025463.1 or WP_069026677.1

20. Glycogen debranching enzyme (bglycogen -> glycogen) (GLDBRAN2), EC 2.4.1.18
   Branching glycogen -> Glycogen  (cytosol)
   Genes: WP_069025464.1 or WP_069026175.1

21. Glycogen phosphorylase (GLCP)
   Glycogen + Phosphate -> D-Glucose 1-phosphate  (cytosol)
   Genes: WP_069025463.1 or WP_069026677.1

Genes: I6L77_RS01325, WP_010259005.1, WP_039387390.1, eno, WP_010245055.1, fbaA, fbp, WP_039388280.1, WP_069025516.1, WP_069026032.1, WP_069026815.1, gapA, WP_039387946.1, WP_069025463.1, WP_069026677.1, WP_069025464.1, WP_069026175.1, glk, WP_010260667.1, WP_022625245.1, WP_039391599.1, aceE, lpdA, WP_039386527.1, pfkA, WP_069026254.1, WP_033759516.1, pgk, cysB, gpmB, WP_033756988.1, WP_069026161.1, pykF, fabF, WP_031591426.1, tpiA